One subsystem of 1496.5909.PATRIC.KEGGprot.bhi (csbl/cdifficile_diet_interactions), a genome-scale metabolic model of an organism or community that the file does not name: 3 reactions and 6 genes.
The model file names no subsystems; reactions are grouped by the subsystem or pathway that their identifiers have in BiGG, VMH, KEGG or MetaCyc, so a group may be only a fragment of its pathway.
Gene identifiers with a prefix, such as cdf:CD630_34630, appear to be sequence matches in KEGG and can belong to other species.

1. ALAR, EC 5.1.1.1
   L-Alanine <-> D-Alanine  (cytosol)
   Genes: cdf:CD630_34630 or cth:Cthe_2697

2. D-Alanine:poly(ribitol phosphate) ligase (AMP-forming), EC 6.1.1.13
   (Ribitol phosphate)n + ATP + D-Alanine <-> O-D-Alanyl-poly(ribitol phosphate) + PPi + AMP + H+  (cytosol)
   Genes: cdc:CD196_2695 or cdc:CD196_2697

3. ALAALAr, EC 6.3.2.4
   ATP + 2 D-Alanine -> ADP + Phosphate + H+ + Ala-Ala  (cytosol)
   Genes: mmn:midi_01206 or cdf:CD630_14080

Subsystem: D-Alanine metabolism